Alanine and Aspartate Metabolism in an organism or community that the file does not name
Subsystem of E. coli iJR904 (bioasp/meneco-pp), a genome-scale metabolic model of an organism or community that the file does not name. It holds 5 reactions.
The model file names no subsystems; reactions are grouped by the subsystem or pathway that their identifiers have in BiGG, VMH, KEGG or MetaCyc, so a group may be only a fragment of its pathway.

1. L-alanine transaminase, EC 2.6.1.2
   2-Oxoglutarate + ala-L ⇌ Pyruvate + glu-L  (cytosol)

2. Aspartate transaminase, EC 2.6.1.1
   2-Oxoglutarate + asp-L ⇌ glu-L + Oxaloacetate  (cytosol)

3. Asparagine synthase (glutamine-hydrolysing), EC 6.3.5.4
   asp-L + ATP C10H12N5O13P3 + gln-L + H2O → H+ + glu-L + Diphosphate + asn-L + AMP C10H12N5O7P  (cytosol)

4. Asparagine synthetase, EC 6.3.1.1, 6.3.5.4
   asp-L + ATP C10H12N5O13P3 + Ammonium → H+ + Diphosphate + asn-L + AMP C10H12N5O7P  (cytosol)

5. D-Amino acid dehydrogenase, EC 1.4.99.1
   ala-D + FAD + H2O → Pyruvate + FADH2 + Ammonium  (cytosol)